Cationic antimicrobial peptide (CAMP) resistance - Cedecea neteri M006
KEGG pathway cem01503
Organism: Cedecea neteri M006 (Prokaryotes > Bacteria > Enterobacteria > Cedecea)
Projected from a reference pathway through KEGG orthologs, so not all of it need apply to this organism.
Class: Human Diseases > Drug resistance: antimicrobial

Interactions and regulation (reference wiring, genes placed by orthology):
- Key: -> activation, -| inhibition, => induced expression, =| repressed expression, --- binding, -+- dissociation, ..> indirect effect, -/- lost interaction, ... state change.
- C18G peptide -> LH23_13965 [phoQ]
- LH23_13965 [phoQ] -> LH23_13970 [phoP]
- LH23_13970 [phoP] => pagP; LH23_15415 [arnB]; LH23_15420 [arnC]; LH23_15425 [arnA]; LH23_15430 [arnD]; arnT; LH23_15440 [arnE]; LH23_15445 [arnF]
- LH23_02870 [basS] -> LH23_02865 [basR]
- LH23_02865 [basR] => LH23_15415 [arnB]; LH23_15420 [arnC]; LH23_15425 [arnA]; LH23_15430 [arnD]; arnT; LH23_15440 [arnE]; LH23_15445 [arnF]
- LH23_18015 [sapA] --- LH23_18020 [sapB]
- LH23_18030 [sapD] --- LH23_18020 [sapB]
- LH23_18035 [sapF] --- LH23_18025 [sapC]
- LH23_09395 [cutF] -> cpxA
- cpxA -> LH23_05690 [cpxR]
- LH23_05690 [cpxR] => amiC/LH23_07645 [amiABC]/LH23_22375 [amiABC]; LH23_13850 [ldtA_B_C_E] group (LH23_13850 [ldtA_B_C_E], LH23_14830 [ldtA_B_C_E], LH23_20370 [ldtA_B_C_E], LH23_21110 [ldtA_B_C_E]); LH23_09245 [degP]; LH23_05390 [dsbA]; LH23_03635 [PPIA]; LH23_17660 [marA]
- LH23_17660 [marA] => LH23_13370 [acrA]/LH23_22800 [acrA]; LH23_13365 [acrB]/LH23_22805 [acrB]; LH23_02220 [tolC]
- LH23_13370 [acrA]/LH23_22800 [acrA] --- LH23_13365 [acrB]/LH23_22805 [acrB]
- the complex of LH23_13370 [acrA]/LH23_22800 [acrA] + LH23_13365 [acrB]/LH23_22805 [acrB] --- LH23_02220 [tolC]
- LH23_09330 [lpxA] -> KDO2-lipid A
- LH23_09760 [dltD] --- LH23_09750 [dltB]
- LH23_09740 [dltC] --- D-Alanine

Genes:
- LH23_13965: sensor protein PhoQ [K07637; EC 2.7.13.3]
- LH23_13970: transcriptional regulator [K07660]
- LH23_04870: phosphoethanolamine transferase [K12975; EC 2.7.8.42]
- pagP (LH23_11330): phospholipid:lipid A palmitoyltransferase [K12973; EC 2.3.1.251]
- LH23_15415: UDP-4-amino-4-deoxy-L-arabinose-oxoglutarate aminotransferase [K07806; EC 2.6.1.87]
- LH23_15420: UDP phosphate 4-deoxy-4-formamido-L-arabinose transferase [K10012; EC 2.4.2.53]
- LH23_15425: UDP-4-amino-4-deoxy-L-arabinose formyltransferase [K10011; EC 2.1.2.13, 1.1.1.305]
- LH23_15430: 4-deoxy-4-formamido-L-arabinose-phospho-UDP deformylase [K13014; EC 3.5.1.-]
- arnT (LH23_15435): 4-amino-4-deoxy-L-arabinose transferase [K07264; EC 2.4.2.43]
- LH23_15440: 4-amino-4-deoxy-L-arabinose-phospho-UDP flippase [K12962]
- LH23_15445: 4-amino-4-deoxy-L-arabinose-phospho-UDP flippase [K12963]
- LH23_02870: sensor protein BasS/PmrB [K07643; EC 2.7.13.3]
- LH23_02865: XRE family transcriptional regulator [K07771]
- LH23_18015: peptide ABC transporter substrate-binding protein [K19226]
- LH23_18020: peptide ABC transporter permease [K19227]
- LH23_18025: peptide ABC transporter permease [K19228]
- LH23_18030: peptide ABC transporter ATP-binding protein [K19229]
- LH23_18035: peptide ABC transporter ATP-binding protein [K19230]
- LH23_09395: copper homeostasis protein [K06079]
- cpxA (LH23_05685): two-component sensor protein [K07640; EC 2.7.13.3]
- LH23_05690: transcriptional regulator [K07662]
- amiC (LH23_01300): N-acetylmuramoyl-L-alanine amidase [K01448; EC 3.5.1.28]
- LH23_07645: N-acetylmuramoyl-l-alanine amidase II [K01448; EC 3.5.1.28]
- LH23_22375: N-acetylmuramoyl-l-alanine amidase I [K01448; EC 3.5.1.28]
- LH23_13850: peptigoglycan-binding protein LysM [K19236]
- LH23_14830: murein L,D-transpeptidase [K19236]
- LH23_20370: L,D-transpeptidase [K19236]
- LH23_21110: L,D-transpeptidase [K19236]
- LH23_09245: serine endoprotease [K04771; EC 3.4.21.107]
- LH23_05390: protein disulfide isomerase [K03673; EC 1.8.4.15]
- LH23_03635: peptidylprolyl isomerase [K03767; EC 5.2.1.8]
- LH23_17660: transcriptional regulator [K13632]
- LH23_13370: acriflavine resistance protein E [K03585]
- LH23_22800: multidrug transporter [K03585]
- LH23_13365: multidrug transporter [K18138]
- LH23_22805: multidrug transporter [K18138]
- LH23_02220: membrane protein [K12340]
- LH23_09330: UDP-N-acetylglucosamine acyltransferase [K00677; EC 2.3.1.129]
- LH23_09745: AMP-dependent synthetase [K03367; EC 6.1.1.13]
- LH23_09750: cytochrome C552 [K03739]
- LH23_09740: cytochrome C550 [K14188; EC 6.1.1.13]
- LH23_09760: DltD [K03740]
